Pathway: Biosynthesis of nucleotide sugars - Stenotrophomonas sp. SBJS02
KEGG pathway stej01250
Organism: Stenotrophomonas sp. SBJS02 (Prokaryotes > Bacteria > other Gammaproteobacteria > Stenotrophomonas)
Projected from a reference pathway through KEGG orthologs, so not all of it need apply to this organism.
Class: Pathway map

## dTDP-L-Rha biosynthesis, Glc-1P => dTDP-L-Rha (module M00793, complete in this genome)
1. D-Glucose 1-phosphate => dTDP-glucose. dTTP + D-Glucose 1-phosphate <=> Diphosphate + dTDP-glucose (R02328, EC 2.7.7.24). Catalysed by glucose-1-phosphate thymidylyltransferase: rfbA (FQS62_002815).
2. dTDP-glucose => dTDP-4-oxo-6-deoxy-D-glucose. dTDP-glucose <=> dTDP-4-oxo-6-deoxy-D-glucose + H2O (R06513, EC 4.2.1.46). Catalysed by dTDP-glucose 4,6-dehydratase: rfbB (FQS62_002810).
3. dTDP-4-oxo-6-deoxy-D-glucose <=> dTDP-4-dehydro-beta-L-rhamnose (R06514, EC 5.1.3.13). Catalysed by dTDP-4-dehydrorhamnose 3,5-epimerase: rfbC (FQS62_002820).
4. dTDP-4-dehydro-beta-L-rhamnose => dTDP-L-rhamnose. dTDP-L-rhamnose + NADP+ <=> dTDP-4-dehydro-beta-L-rhamnose + NADPH + H+ (R02777, EC 1.1.1.133). Catalysed by dTDP-4-dehydrorhamnose reductase: rfbD (FQS62_002825).

## UDP-MurNAc biosynthesis, anhMurNAc => UDP-MurNAc (module M00996, complete in this genome)
1. 1,6-Anhydro-N-acetyl-beta-muramate => N-Acetylmuramic acid 6-phosphate. ATP + 1,6-Anhydro-N-acetyl-beta-muramate + H2O <=> ADP + N-Acetylmuramic acid 6-phosphate (R12755, EC 2.7.1.170). Catalysed by anhydro-N-acetylmuramic acid kinase: FQS62_001675.
2. N-Acetylmuramic acid 6-phosphate => N-Acetylmuramate. N-Acetylmuramic acid 6-phosphate + H2O <=> N-Acetylmuramate + Orthophosphate (R11785, EC 3.1.3.105). Catalysed by N-acetyl-D-muramate 6-phosphate phosphatase: FQS62_015325.
3. N-Acetylmuramate => N-Acetylmuramic acid alpha-1-phosphate. N-Acetylmuramate + ATP <=> N-Acetylmuramic acid alpha-1-phosphate + ADP (R11024, EC 2.7.1.221). Catalysed by N-acetylmuramate 1-kinase: FQS62_005275.
4. N-Acetylmuramic acid alpha-1-phosphate => UDP-N-acetylmuramate. N-Acetylmuramic acid alpha-1-phosphate + UTP <=> UDP-N-acetylmuramate + Diphosphate (R11025, EC 2.7.7.99). Catalysed by N-acetyl-alpha-D-muramate 1-phosphate uridylyltransferase: FQS62_005270.

## UDP-Glc biosynthesis, Glc => UDP-Glc (module M00549, complete in this genome)
1. alpha-D-Glucose => alpha-D-Glucose 6-phosphate. ATP + alpha-D-Glucose <=> ADP + alpha-D-Glucose 6-phosphate (R01786, EC 2.7.1.2). Catalysed by glucokinase: glk (FQS62_008645), FQS62_009995, FQS62_018925.
2. alpha-D-Glucose 6-phosphate => D-Glucose 1-phosphate. D-Glucose 1-phosphate <=> alpha-D-Glucose 6-phosphate (R00959, EC 5.4.2.2). Catalysed by phosphomannomutase / phosphoglucomutase: FQS62_001615, FQS62_002840.
3. D-Glucose 1-phosphate => UDP-glucose. UTP + D-Glucose 1-phosphate <=> Diphosphate + UDP-glucose (R00289, EC 2.7.7.9). Catalysed by UTP--glucose-1-phosphate uridylyltransferase: galU (FQS62_009345).

## GDP-Man biosynthesis, Fru-6P => GDP-Man (module M01000, complete in this genome)
1. D-Fructose 6-phosphate <=> D-Mannose 6-phosphate. D-Mannose 6-phosphate <=> D-Fructose 6-phosphate (R00772, EC 5.3.1.8). Catalysed by mannose-1-phosphate guanylyltransferase / mannose-6-phosphate isomerase: FQS62_002835.
2. D-Mannose 6-phosphate <=> D-Mannose 1-phosphate (R01818, EC 5.4.2.8). Catalysed by phosphomannomutase / phosphoglucomutase: FQS62_001615, FQS62_002840.
3. D-Mannose 1-phosphate => GDP-mannose. GTP + D-Mannose 1-phosphate <=> Diphosphate + GDP-mannose (R00885, EC 2.7.7.13). Catalysed by mannose-1-phosphate guanylyltransferase / mannose-6-phosphate isomerase: FQS62_002835.

## UDP-MurNAc biosynthesis, Fru-6P => UDP-MurNAc (module M00995, partly present)
1. D-Fructose 6-phosphate => D-Glucosamine 6-phosphate. L-Glutamine + D-Fructose 6-phosphate <=> L-Glutamate + D-Glucosamine 6-phosphate (R00768, EC 2.6.1.16). Catalysed by glutamine---fructose-6-phosphate transaminase (isomerizing): glmS (FQS62_019315).
2. D-Glucosamine 6-phosphate => alpha-D-Glucosamine 1-phosphate. alpha-D-Glucosamine 1-phosphate <=> D-Glucosamine 6-phosphate (R02060, EC 5.4.2.10). Catalysed by phosphoglucosamine mutase: glmM (FQS62_015845).
3. alpha-D-Glucosamine 1-phosphate => N-Acetyl-alpha-D-glucosamine 1-phosphate. Reaction R05332. No gene is listed for this step.
4. N-Acetyl-alpha-D-glucosamine 1-phosphate => UDP-N-acetyl-alpha-D-glucosamine. Reaction R00416. No gene is listed for this step.
5. UDP-N-acetyl-alpha-D-glucosamine => UDP-N-acetyl-3-(1-carboxyvinyl)-D-glucosamine. Phosphoenolpyruvate + UDP-N-acetyl-alpha-D-glucosamine <=> UDP-N-acetyl-3-(1-carboxyvinyl)-D-glucosamine + Orthophosphate (R00660, EC 2.5.1.7). Catalysed by UDP-N-acetylglucosamine 1-carboxyvinyltransferase: murA (FQS62_005210).
6. UDP-N-acetyl-3-(1-carboxyvinyl)-D-glucosamine => UDP-N-acetylmuramate. UDP-N-acetylmuramate + NAD+ <=> UDP-N-acetyl-3-(1-carboxyvinyl)-D-glucosamine + NADH + H+ (R03191, EC 1.3.1.98). Catalysed by UDP-N-acetylmuramate dehydrogenase: murB (FQS62_009680). Alternatively: UDP-N-acetylmuramate + NADP+ <=> UDP-N-acetyl-3-(1-carboxyvinyl)-D-glucosamine + NADPH + H+ (R03192, EC 1.3.1.98). Catalysed by UDP-N-acetylmuramate dehydrogenase: murB.

## CMP-KDO biosynthesis, ribulose-5P => CMP-KDO (module M00063, partly present)
1. D-Ribulose 5-phosphate => D-Arabinose 5-phosphate. D-Arabinose 5-phosphate <=> D-Ribulose 5-phosphate (R01530, EC 5.3.1.13). Catalysed by arabinose-5-phosphate isomerase: FQS62_005200.
2. D-Arabinose 5-phosphate => 3-Deoxy-D-manno-octulosonate 8-phosphate. Reaction R03254. No gene is listed for this step.
3. 3-Deoxy-D-manno-octulosonate 8-phosphate => 3-Deoxy-D-manno-octulosonate. 3-Deoxy-D-manno-octulosonate 8-phosphate + H2O <=> 3-Deoxy-D-manno-octulosonate + Orthophosphate (R03350, EC 3.1.3.45). Catalysed by 3-deoxy-D-manno-octulosonate 8-phosphate phosphatase (KDO 8-P phosphatase): FQS62_005195.
4. 3-Deoxy-D-manno-octulosonate => CMP-3-deoxy-D-manno-octulosonate. CTP + 3-Deoxy-D-manno-octulosonate <=> Diphosphate + CMP-3-deoxy-D-manno-octulosonate (R03351, EC 2.7.7.38). Catalysed by 3-deoxy-manno-octulosonate cytidylyltransferase (CMP-KDO synthetase): kdsB (FQS62_007930).

## UDP-GalNAcA biosynthesis, UDP-GlcNAc => UDP-GalNAcA (module M01036, partly present)
1. UDP-N-acetyl-alpha-D-glucosamine => UDP-N-acetyl-2-amino-2-deoxy-D-glucuronate. UDP-N-acetyl-alpha-D-glucosamine + 2 NAD+ + H2O <=> UDP-N-acetyl-2-amino-2-deoxy-D-glucuronate + 2 NADH + 2 H+ (R00421, EC 1.1.1.136). Catalysed by UDP-N-acetyl-D-glucosamine/UDP-N-acetyl-D-galactosamine dehydrogenase: FQS62_008130.
2. UDP-N-acetyl-2-amino-2-deoxy-D-glucuronate <=> UDP-N-acetyl-D-galactosaminuronic acid. Reaction R08706. No gene is listed for this step.
3. From the substrate of step 1: UDP-N-acetyl-alpha-D-glucosamine <=> UDP-N-acetyl-D-galactosamine. Reaction R00418. No gene is listed for this step.
4. UDP-N-acetyl-D-galactosamine => UDP-N-acetyl-D-galactosaminuronic acid. UDP-N-acetyl-D-galactosamine + 2 NAD+ + H2O <=> UDP-N-acetyl-D-galactosaminuronic acid + 2 NADH + 2 H+ (R06894, EC 1.1.1.-). Catalysed by UDP-N-acetyl-D-glucosamine/UDP-N-acetyl-D-galactosamine dehydrogenase: FQS62_008130.

## Further reactions
- UDP-glucuronate <=> UDP-D-galacturonate (R01385, EC 5.1.3.6). Catalysed by UDP-glucuronate 4-epimerase: FQS62_021775.
- UDP-N-acetyl-alpha-D-glucosamine <=> UDP-N-acetyl-D-mannosamine (R00420, EC 5.1.3.14). Catalysed by UDP-N-acetylglucosamine 2-epimerase (non-hydrolysing): wecB (FQS62_003085).
- UDP-glucose <=> UDP-alpha-D-galactose (R00291, EC 5.1.3.2). Catalysed by UDP-glucose 4-epimerase: galE (FQS62_009710).
- alpha-D-Glucose 6-phosphate <=> D-Fructose 6-phosphate (R13199, EC 5.3.1.9). Catalysed by glucose-6-phosphate isomerase: pgi (FQS62_008590).
- N-Acetyl-D-glucosamine => N-Acetyl-alpha-D-glucosamine 1-phosphate. N-Acetyl-D-glucosamine + ATP <=> N-Acetyl-alpha-D-glucosamine 1-phosphate + ADP (R08968, EC 2.7.1.162, 2.7.1.-). Catalysed by N-acetylmuramate 1-kinase: FQS62_005275.
- D-Fructose => D-Fructose 6-phosphate. ATP + D-Fructose <=> ADP + D-Fructose 6-phosphate (R00760, EC 2.7.1.4). Catalysed by fructokinase: FQS62_010050.

## Modules complete in this genome
- UDP-Glc biosynthesis, Glc => UDP-Glc (M00549)
- dTDP-L-Rha biosynthesis, Glc-1P => dTDP-L-Rha (M00793)
- UDP-MurNAc biosynthesis, anhMurNAc => UDP-MurNAc (M00996)
- GDP-Man biosynthesis, Fru-6P => GDP-Man (M01000)
